A KEGG organism pathway
Organism: Cellulomonas xiejunii (Prokaryotes > Bacteria > Actinomycetota > Cellulomonas)
The steps and any description are KEGG's general ones. This genome's genes are matched to them by orthology.

## Reaction sequence 1
1) D-Fructose 6-phosphate => D-Glucosamine 6-phosphate. L-Glutamine + D-Fructose 6-phosphate <=> L-Glutamate + D-Glucosamine 6-phosphate (R00768, EC 2.6.1.16). Catalysed by glutamine---fructose-6-phosphate transaminase (isomerizing): glmS (NP048_13190).
2) D-Glucosamine 6-phosphate => alpha-D-Glucosamine 1-phosphate. alpha-D-Glucosamine 1-phosphate <=> D-Glucosamine 6-phosphate (R02060, EC 5.4.2.10). Catalysed by phosphoglucosamine mutase: glmM (NP048_13220).
3) alpha-D-Glucosamine 1-phosphate => N-Acetyl-alpha-D-glucosamine 1-phosphate. Acetyl-CoA + alpha-D-Glucosamine 1-phosphate <=> CoA + N-Acetyl-alpha-D-glucosamine 1-phosphate (R05332, EC 2.3.1.157). Catalysed by bifunctional UDP-N-acetylglucosamine pyrophosphorylase / glucosamine-1-phosphate N-acetyltransferase: glmU (NP048_04530).
4) N-Acetyl-alpha-D-glucosamine 1-phosphate => UDP-N-acetyl-alpha-D-glucosamine. UTP + N-Acetyl-alpha-D-glucosamine 1-phosphate <=> Diphosphate + UDP-N-acetyl-alpha-D-glucosamine (R00416, EC 2.7.7.23). Catalysed by bifunctional UDP-N-acetylglucosamine pyrophosphorylase / glucosamine-1-phosphate N-acetyltransferase: glmU.
5) UDP-N-acetyl-alpha-D-glucosamine => UDP-N-acetyl-3-(1-carboxyvinyl)-D-glucosamine. Phosphoenolpyruvate + UDP-N-acetyl-alpha-D-glucosamine <=> UDP-N-acetyl-3-(1-carboxyvinyl)-D-glucosamine + Orthophosphate (R00660, EC 2.5.1.7). Catalysed by UDP-N-acetylglucosamine 1-carboxyvinyltransferase: murA (NP048_11665).
6) UDP-N-acetyl-3-(1-carboxyvinyl)-D-glucosamine => UDP-N-acetylmuramate. UDP-N-acetylmuramate + NAD+ <=> UDP-N-acetyl-3-(1-carboxyvinyl)-D-glucosamine + NADH + H+ (R03191, EC 1.3.1.98). Catalysed by UDP-N-acetylmuramate dehydrogenase: NP048_13595. Alternatively: UDP-N-acetylmuramate + NADP+ <=> UDP-N-acetyl-3-(1-carboxyvinyl)-D-glucosamine + NADPH + H+ (R03192, EC 1.3.1.98). Catalysed by UDP-N-acetylmuramate dehydrogenase: NP048_13595.

## Reaction sequence 2
1) alpha-D-Glucose => alpha-D-Glucose 6-phosphate. ATP + alpha-D-Glucose <=> ADP + alpha-D-Glucose 6-phosphate (R01786, EC 2.7.1.2). Catalysed by glucokinase: NP048_06535, NP048_10500. Alternatively: Polyphosphate + alpha-D-Glucose <=> Polyphosphate + alpha-D-Glucose 6-phosphate (R02189, EC 2.7.1.63). Catalysed by polyphosphate glucokinase: NP048_10770, NP048_13250.
2) alpha-D-Glucose 6-phosphate => D-Glucose 1-phosphate. D-Glucose 1-phosphate <=> alpha-D-Glucose 6-phosphate (R00959, EC 5.4.2.2). Catalysed by phosphoglucomutase: pgm (NP048_16685).
3) D-Glucose 1-phosphate => UDP-glucose. UTP + D-Glucose 1-phosphate <=> Diphosphate + UDP-glucose (R00289, EC 2.7.7.9). Catalysed by UTP--glucose-1-phosphate uridylyltransferase: NP048_04380.

## Reaction sequence 3
1) D-Glucose 1-phosphate => dTDP-glucose. dTTP + D-Glucose 1-phosphate <=> Diphosphate + dTDP-glucose (R02328, EC 2.7.7.24). Catalysed by glucose-1-phosphate thymidylyltransferase: rfbA (NP048_11850).
2) dTDP-glucose => dTDP-4-oxo-6-deoxy-D-glucose. dTDP-glucose <=> dTDP-4-oxo-6-deoxy-D-glucose + H2O (R06513, EC 4.2.1.46). Catalysed by dTDP-glucose 4,6-dehydratase: rfbB (NP048_12050).
3) dTDP-4-oxo-6-deoxy-D-glucose <=> dTDP-4-dehydro-beta-L-rhamnose (R06514, EC 5.1.3.13). Catalysed by dTDP-4-dehydrorhamnose 3,5-epimerase: NP048_11865.
4) dTDP-4-dehydro-beta-L-rhamnose => dTDP-L-rhamnose. dTDP-L-rhamnose + NADP+ <=> dTDP-4-dehydro-beta-L-rhamnose + NADPH + H+ (R02777, EC 1.1.1.133). Catalysed by dTDP-4-dehydrorhamnose reductase: rfbD (NP048_11860).

## Reaction sequence 4
1) D-Fructose 6-phosphate <=> D-Mannose 6-phosphate. D-Mannose 6-phosphate <=> D-Fructose 6-phosphate (R00772, EC 5.3.1.8). Catalysed by mannose-6-phosphate isomerase: manA (NP048_12075).
2) D-Mannose 6-phosphate <=> D-Mannose 1-phosphate (R01818, EC 5.4.2.8). Catalysed by phosphomannomutase: NP048_05255.
3) D-Mannose 1-phosphate => GDP-mannose. GTP + D-Mannose 1-phosphate <=> Diphosphate + GDP-mannose (R00885, EC 2.7.7.13). Catalysed by mannose-1-phosphate guanylyltransferase: NP048_05195.

## Reaction sequence 5
1) alpha-D-Galactose => alpha-D-Galactose 1-phosphate. ATP + alpha-D-Galactose <=> ADP + alpha-D-Galactose 1-phosphate (R01092, EC 2.7.1.6). Catalysed by galactokinase: galK (NP048_12605).
2) alpha-D-Galactose 1-phosphate => UDP-alpha-D-galactose. UDP-glucose + alpha-D-Galactose 1-phosphate <=> D-Glucose 1-phosphate + UDP-alpha-D-galactose (R00955, EC 2.7.7.12). Catalysed by UDPglucose--hexose-1-phosphate uridylyltransferase: galT (NP048_12600).

## Reaction sequence 6 (genes listed for only part of it)
1) D-Glucose 1-phosphate => CDP-glucose. CTP + D-Glucose 1-phosphate <=> Diphosphate + CDP-glucose (R00956, EC 2.7.7.33). Catalysed by glucose-1-phosphate cytidylyltransferase: rfbF (NP048_12040).
2) CDP-glucose => CDP-4-dehydro-6-deoxy-D-glucose. CDP-glucose <=> CDP-4-dehydro-6-deoxy-D-glucose + H2O (R02426, EC 4.2.1.45). Catalysed by CDP-glucose 4,6-dehydratase: rfbG (NP048_11975).
3) CDP-4-dehydro-6-deoxy-D-glucose => CDP-4-dehydro-3,6-dideoxy-D-glucose. CDP-4-dehydro-3,6-dideoxy-D-glucose + NAD+ + H2O <=> CDP-4-dehydro-6-deoxy-D-glucose + NADH + H+ (R03391, EC 1.17.1.1). Catalysed by CDP-4-dehydro-6-deoxyglucose reductase, E1: rfbH (NP048_11970). Alternatively: CDP-4-dehydro-3,6-dideoxy-D-glucose + NADP+ + H2O <=> CDP-4-dehydro-6-deoxy-D-glucose + NADPH + H+ (R03392, EC 1.17.1.1). Catalysed by CDP-4-dehydro-6-deoxyglucose reductase, E1: rfbH.
4) CDP-4-dehydro-3,6-dideoxy-D-glucose => CDP-abequose. Reaction R08711. No gene is listed for this step.

## Further reactions
  GDP-mannose => GDP-4-dehydro-6-deoxy-D-mannose. GDP-mannose <=> GDP-4-dehydro-6-deoxy-D-mannose + H2O (R00888, EC 4.2.1.47). Catalysed by GDPmannose 4,6-dehydratase: NP048_11935, NP048_11940.
  UDP-glucose => UDP-glucuronate. UDP-glucose + H2O + 2 NAD+ <=> UDP-glucuronate + 2 NADH + 2 H+ (R00286, EC 1.1.1.22). Catalysed by UDPglucose 6-dehydrogenase: NP048_03935.
  UDP-glucose <=> UDP-alpha-D-galactose (R00291, EC 5.1.3.2). Catalysed by UDP-glucose 4-epimerase: galE (NP048_14725).
  D-Glucose 1-phosphate => ADP-glucose. ATP + D-Glucose 1-phosphate <=> Diphosphate + ADP-glucose (R00948, EC 2.7.7.27). Catalysed by glucose-1-phosphate adenylyltransferase: NP048_08410.
  alpha-D-Glucose 6-phosphate <=> D-Fructose 6-phosphate (R13199, EC 5.3.1.9). Catalysed by glucose-6-phosphate isomerase: pgi (NP048_06495).
  D-Fructose => D-Fructose 6-phosphate. ATP + D-Fructose <=> ADP + D-Fructose 6-phosphate (R00760, EC 2.7.1.4). Catalysed by fructokinase: NP048_04960.

The pathway described above: Biosynthesis of nucleotide sugars - Cellulomonas xiejunii
KEGG pathway cxie01250
Class: Pathway map

## Modules complete in this genome
  UDP-Glc biosynthesis, Glc => UDP-Glc (M00549)
  UDP-Gal biosynthesis, Gal => UDP-Gal (M00554)
  dTDP-L-Rha biosynthesis, Glc-1P => dTDP-L-Rha (M00793)
  UDP-GlcNAc biosynthesis, prokaryotes, Fru-6P => UDP-GlcNAc (M00909)
  UDP-MurNAc biosynthesis, Fru-6P => UDP-MurNAc (M00995)
  GDP-Man biosynthesis, Fru-6P => GDP-Man (M01000)
